Cholesterol metabolism in Campylobacter coli 7 1
Subsystem of AGORA2 Campylobacter coli 7 1, a genome-scale metabolic model of Campylobacter coli 7 1, version 2.01. It holds 3 reactions and 2 genes.

1. Dimethylallyltranstransferase (DMATT), EC 2.5.1.1
   Dimethylallyl diphosphate + Isopentenyl diphosphate → Geranyl diphosphate + Diphosphate  (cytosol)
   Genes: unknown genes and CCO4_RS05025 and unknown gene

2. Geranyltranstransferase (GRTT), EC 2.5.1.10
   Geranyl diphosphate + Isopentenyl diphosphate → Farnesyl diphosphate + Diphosphate  (cytosol)
   Genes: unknown genes and CCO4_RS05025 and unknown gene) or CCO4_RS05025

3. Squalene epoxidase (nad[c]) (SQLE)
   proton + Nicotinamide adenine dinucleotide - reduced + O2 + squalene → (S)-2,3-epoxysqualene + Water + Nicotinamide adenine dinucleotide  (cytosol)
   Genes: WP_002811092.1

Genes: CCO4_RS05025, WP_002811092.1